Cardiolipin Biosynthesis CL(22:5(7Z,10Z,13Z,16Z,19Z)/18:0/22:5(7Z,10Z,13Z,16Z,19Z)/20:4(5Z,8Z,11Z,14Z)) (SMP0030071, PW030949)

Organism: Homo sapiens
Category: Metabolic

Summary:
Cardiolipin (CL) is an important component of the inner mitochondrial membrane where it constitutes about 20% of the total lipid composition. It is essential for the optimal function of numerous enzymes that are involved in mitochondrial energy metabolism. (Wikipedia) Cardiolipin biosynthesis occurs mainly in the mitochondria, but there also exists an alternative synthesis route for CDP-diacylglycerol that takes place in the endoplasmic reticulum. This second route may supplement this pathway. All membrane-localized enzymes are coloured dark green in the image. First, dihydroxyacetone phosphate (or glycerone phosphate) from glycolysis is used by the cytosolic enzyme glycerol-3-phosphate dehydrogenase [NAD(+)] to synthesize sn-glycerol 3-phosphate. Second, the mitochondrial outer membrane enzyme glycerol-3-phosphate acyltransferase esterifies an acyl-group to the sn-1 position of sn-glycerol 3-phosphate to form 1-acyl-sn-glycerol 3-phosphate (lysophosphatidic acid or LPA). Third, the enzyme 1-acyl-sn-glycerol-3-phosphate acyltransferase converts LPA into phosphatidic acid (PA or 1,2-diacyl-sn-glycerol 3-phosphate) by esterifying an acyl-group to the sn-2 position of the glycerol backbone. PA is then transferred to the inner mitochondrial membrane to continue cardiolipin synthesis. Fourth, magnesium-dependent phosphatidate cytidylyltransferase catalyzes the conversion of PA into CDP-diacylglycerol. Fifth, CDP-diacylglycerol--glycerol-3-phosphate 3-phosphatidyltransferase synthesizes phosphatidylglycerophosphate (PGP). Sixth, phosphatidylglycerophosphatase and protein-tyrosine phosphatase dephosphorylates PGP to form phosphatidylglycerol (PG). Last, cardiolipin synthase catalyzes the synthesis of cardiolipin by transferring a phosphatidyl group from a second CDP-diacylglycerol to PG. It requires a divalent metal cation cofactor.

Reactions:
1. NADH + Dihydroxyacetone phosphate + Hydrogen Ion => NAD + Glycerol 3-phosphate; enzyme: Glycerol-3-phosphate dehydrogenase [NAD(+)], cytoplasmic (GPD1)
2. Clupanodonoyl-CoA + Glycerol 3-phosphate => Coenzyme A + LPA(22:5(7Z,10Z,13Z,16Z,19Z)/0:0); enzyme: Glycerol-3-phosphate acyltransferase 1, mitochondrial (GPAM)
3. Stearoyl-CoA + LPA(22:5(7Z,10Z,13Z,16Z,19Z)/0:0) => Coenzyme A + PA(22:5(7Z,10Z,13Z,16Z,19Z)/18:0); enzyme: 1-acyl-sn-glycerol-3-phosphate acyltransferase epsilon (AGPAT5)
4. Cytidine triphosphate + PA(22:5(7Z,10Z,13Z,16Z,19Z)/18:0) => CDP-DG(22:5(7Z,10Z,13Z,16Z,19Z)/18:0) + Pyrophosphate; enzyme: Phosphatidate cytidylyltransferase 2 (CDS2); EC 2.7.7.41
5. CDP-DG(22:5(7Z,10Z,13Z,16Z,19Z)/18:0) + Glycerol 3-phosphate => PGP(22:5(7Z,10Z,13Z,16Z,19Z)/18:0) + Cytidine monophosphate; enzyme: CDP-diacylglycerol--glycerol-3-phosphate 3-phosphatidyltransferase, mitochondrial (PGS1); EC 2.7.8.5
6. PGP(22:5(7Z,10Z,13Z,16Z,19Z)/18:0) + Water => PG(22:5(7Z,10Z,13Z,16Z,19Z)/18:0) + Phosphate; enzyme: Phosphatidylglycerophosphatase and protein-tyrosine phosphatase 1 (PTPMT1)
7. PG(22:5(7Z,10Z,13Z,16Z,19Z)/18:0) + CDP-DG(22:5(7Z,10Z,13Z,16Z,19Z)/20:4(5Z,8Z,11Z,14Z)) => Cytidine monophosphate + CL(22:5(7Z,10Z,13Z,16Z,19Z)/18:0/22:5(7Z,10Z,13Z,16Z,19Z)/20:4(5Z,8Z,11Z,14Z)); enzyme: Cardiolipin synthase (CRLS1)

Linked pathways:
Glycolysis via Dihydroxyacetone phosphate

Proteins:
Phosphatidate cytidylyltransferase 2 (CDS2, O95674); Cardiolipin synthase (CRLS1, Q9UJA2); CDP-diacylglycerol--glycerol-3-phosphate 3-phosphatidyltransferase, mitochondrial (PGS1, Q32NB8); Glycerol-3-phosphate acyltransferase 1, mitochondrial (GPAM, Q9HCL2); Glycerol-3-phosphate dehydrogenase [NAD(+)], cytoplasmic (GPD1, P21695); Phosphatidylglycerophosphatase and protein-tyrosine phosphatase 1 (PTPMT1, Q8WUK0); 1-acyl-sn-glycerol-3-phosphate acyltransferase epsilon (AGPAT5, Q9NUQ2)

Metabolites:
CDP-DG(22:5(7Z,10Z,13Z,16Z,19Z)/18:0); CDP-DG(22:5(7Z,10Z,13Z,16Z,19Z)/20:4(5Z,8Z,11Z,14Z)); CL(22:5(7Z,10Z,13Z,16Z,19Z)/18:0/22:5(7Z,10Z,13Z,16Z,19Z)/20:4(5Z,8Z,11Z,14Z)); Clupanodonoyl-CoA; Coenzyme A; Cytidine monophosphate; Cytidine triphosphate; Dihydroxyacetone phosphate; Glycerol 3-phosphate; Hydrogen Ion; LPA(22:5(7Z,10Z,13Z,16Z,19Z)/0:0); NAD; NADH; PA(22:5(7Z,10Z,13Z,16Z,19Z)/18:0); PG(22:5(7Z,10Z,13Z,16Z,19Z)/18:0); PGP(22:5(7Z,10Z,13Z,16Z,19Z)/18:0); Phosphate; Pyrophosphate; Stearoyl-CoA; Water

References:
PMID 16678169, PMID 21173190, PMID 22409430, PMID 18238778, PMID 16460752, PMID 24549054, PMID 7772607, PMID 14702039, PMID 17974005